Cardiolipin Biosynthesis CL(i-14:0/i-12:0/a-13:0/i-13:0)[rac] (SMP0377004)

Organism: Homo sapiens
Category: Metabolite Pathway / Metabolic

Reactions among these elements
1. Dihydroxyacetone phosphate + NADH => Glycerol 3-phosphate + NAD; catalysed by Glycerol-3-phosphate dehydrogenase [NAD(+)], cytoplasmic (GPD1)
2. Isotetradecanoyl-CoA + Glycerol 3-phosphate => Coenzyme A + LysoPA(i-14:0/0:0); catalysed by Glycerol-3-phosphate acyltransferase (GPAM)
3. LysoPA(i-14:0/0:0) + Isododecanoyl-CoA => PA(i-14:0/i-12:0) + Coenzyme A; catalysed by 1-Acyl-sn-glycerol-3-phosphate acyltransferase epsilon (AGPAT5)
4. Cytidine triphosphate + PA(i-14:0/i-12:0) => Pyrophosphate + CDP-DG(i-14:0/i-12:0); catalysed by Phosphatidate cytidylyltransferase 2 (CDS2)
5. CDP-DG(i-14:0/i-12:0) + Glycerol 3-phosphate => PGP(i-14:0/i-12:0) + Cytidine monophosphate; catalysed by CDP-diacylglycerol--glycerol-3-phosphate 3-phosphatidyltransferase, mitochondrial (PGS1)

Proteins
Glycerol-3-phosphate dehydrogenase [NAD(+)], cytoplasmic (GPD1, P21695); 1-Acyl-sn-glycerol-3-phosphate acyltransferase epsilon (AGPAT5, Q9NUQ2); Phosphatidate cytidylyltransferase 2 (CDS2, O95674); CDP-diacylglycerol--glycerol-3-phosphate 3-phosphatidyltransferase, mitochondrial (PGS1, Q32NB8); Phosphatidylglycerophosphatase and protein-tyrosine phosphatase 1 (PTPMT1, Q8WUK0); Cardiolipin synthase (CRLS1, Q9UJA2); Glycerol-3-phosphate acyltransferase

Genes in the diagram
GPAM

Metabolites
CDP-DG(a-13:0/i-13:0); CDP-DG(i-14:0/i-12:0); Coenzyme A; Cytidine monophosphate; Cytidine triphosphate; Dihydroxyacetone phosphate; Glycerol 3-phosphate; Hydrogen Ion; Isododecanoyl-CoA; Isotetradecanoyl-CoA; LysoPA(i-14:0/0:0); NAD; NADH; PA(i-14:0/i-12:0); PG(16:0/16:0); PGP(i-14:0/i-12:0); Phosphate; Pyrophosphate; Water

Description
Cardiolipin (CL) is an important component of the inner mitochondrial membrane where it constitutes about 20% of the total lipid composition. It is essential for the optimal function of numerous enzymes that are involved in mitochondrial energy metabolism (Wikipedia). Cardiolipin biosynthesis occurs mainly in the mitochondria, but there also exists an alternative synthesis route for CDP-diacylglycerol that takes place in the endoplasmic reticulum. This second route may supplement this pathway. All membrane-localized enzymes are coloured dark green in the image. First, dihydroxyacetone phosphate (or glycerone phosphate) from glycolysis is used by the cytosolic enzyme glycerol-3-phosphate dehydrogenase [NAD(+)] to synthesize sn-glycerol 3-phosphate. Second, the mitochondrial outer membrane enzyme glycerol-3-phosphate acyltransferase esterifies an acyl-group to the sn-1 position of sn-glycerol 3-phosphate to form 1-acyl-sn-glycerol 3-phosphate (lysophosphatidic acid or LPA). Third, the enzyme 1-acyl-sn-glycerol-3-phosphate acyltransferase converts LPA into phosphatidic acid (PA or 1,2-diacyl-sn-glycerol 3-phosphate) by esterifying an acyl-group to the sn-2 position of the glycerol backbone. PA is then transferred to the inner mitochondrial membrane to continue cardiolipin synthesis. Fourth, magnesium-dependent phosphatidate cytidylyltransferase catalyzes the conversion of PA into CDP-diacylglycerol. Fifth, CDP-diacylglycerol--glycerol-3-phosphate 3-phosphatidyltransferase synthesizes phosphatidylglycerophosphate (PGP). Sixth, phosphatidylglycerophosphatase and protein-tyrosine phosphatase dephosphorylates PGP to form phosphatidylglycerol (PG). Last, cardiolipin synthase catalyzes the synthesis of cardiolipin by transferring a phosphatidyl group from a second CDP-diacylglycerol to PG. It requires a divalent metal cation cofactor.

References
PMID 16678169, PMID 21173190, PMID 22409430, PMID 16460752, PMID 24549054, PMID 7772607, PMID 14702039, PMID 17974005